Arginine and proline metabolism in Ezakiella massiliensis
Subsystem of 1852374.3 (emmamglass/ProbioticsAndWomensHealth), a genome-scale metabolic model of Ezakiella massiliensis. It holds 11 reactions and 15 genes.
The model file names no subsystems; reactions are grouped by the subsystem or pathway that their identifiers have in BiGG, VMH, KEGG or MetaCyc, so a group may be only a fragment of its pathway.
Gene identifiers with a prefix, such as ctyk:CTK_C02890, appear to be sequence matches in KEGG and can belong to other species.

- (R)-Lipoic acid + 5-Aminopentanoate ⇌ D-Proline + Dihydrolipoate in the cytosol. 5-Aminopentanoate:lipoate oxidoreductase (cyclizing) (EC 1.21.4.1), encoded by ctyk:CTK_C02890 or aft:BBF96_15365.
- Ornithine + Carbamoylphosphate → Citrulline + Phosphate + H+ in the cytosol. Carbamoyl-phosphate:L-ornithine carbamoyltransferase (EC 2.1.3.3), encoded by rgn:RGna_12855 or tpk:JO40_00900.
- 4-Guanidinobutanamide + H2O → 4-Guanidinobutanoate + NH3 in the cytosol. 4-Guanidinobutanamide amidohydrolase (EC 3.5.1.4), encoded by lagg:B0E33_10030 or vei:Veis_0353 or paej:H70737_07045.
- Acetyl-CoA + Putrescine → N-Acetylputrescine + CoA + H+ in the cytosol. Acetyl-Coa:Putrescine N-Acetyltransferase (EC 2.3.1.57), encoded by nac:AQV86_03820 or bfr:BF2055 or cst:CLOST_2563.
- L-Arginine + H2O → NH3 + Citrulline in the cytosol. ARGININE-DEIMINASE-RXN (EC 3.5.3.6), encoded by pbq:C3V37_05925.
- Allophanate + H2O + 3 H+ → 2 CO2 + 2 NH3 in the cytosol. Urea-1-carboxylate amidohydrolase (EC 3.5.1.54), encoded by ndp:E2C04_14660.
- L-Proline + NADP ⇌ 1-Pyrroline-5-carboxylate + NADPH + 2 H+ in the cytosol. 1-pyrroline-5-carboxylate reductase (EC 1.5.1.2), encoded by fpla:A4U99_07255 or tphg:FUT81_06700.
- NAD + L-Proline ⇌ NADH + 2 H+ + 1-Pyrroline-5-carboxylate in the cytosol. 1-pyrroline-5-carboxylate reductase (EC 1.5.1.2), encoded by fpla:A4U99_07255 or tphg:FUT81_06700.
- trans-4-Hydroxy-L-proline + NAD ⇌ 3-Hydroxy-L-1-pyrroline-5-carboxylate + NADH + 2 H+ in the cytosol. HPROa (EC 1.5.1.2), encoded by fpla:A4U99_07255 or tphg:FUT81_06700.
- NADP + trans-4-Hydroxy-L-proline ⇌ NADPH + 2 H+ + 3-Hydroxy-L-1-pyrroline-5-carboxylate in the cytosol. L-hydroxyproline dehydrogenase (NADP) (EC 1.5.1.2), encoded by fpla:A4U99_07255 or tphg:FUT81_06700.
- Creatinine + H2O ⇌ Creatine in the cytosol. Creatinine amidohydrolase (EC 3.5.2.10), encoded by crs:FQB35_12790.